Purine metabolism in Methylobacillus flagellatus KT
Subsystem of Methylobacillus flagellatus KT (ModelSEED/ProjectNotebooks), a genome-scale metabolic model of Methylobacillus flagellatus KT. It holds 39 reactions and 34 genes.
The model file names no subsystems; reactions are grouped by the subsystem or pathway that their identifiers have in BiGG, VMH, KEGG or MetaCyc, so a group may be only a fragment of its pathway.

1. GMP:pyrophosphate phosphoribosyltransferase (rxn00915), EC 2.4.2.22, 2.4.2.7, 2.4.2.8
   Guanine + PRPP => GMP + PPi  (cytosol)
   Genes: peg_1304

2. ATP:(d)GMP phosphotransferase (rxn00239), EC 2.7.4.8
   GMP + ATP <=> ADP + GDP  (cytosol)
   Genes: peg_50

3. 5-Phosphoribosylamine:pyrophosphate phosphoribosyltransferase (rxn00790), EC 2.4.2.14
   PRPP + L-Glutamine + H2O => L-Glutamate + PPi + 5-Phosphoribosylamine  (cytosol)
   Genes: peg_1716

4. 5-Phospho-D-ribosylamine:glycine ligase (ADP-forming) (rxn02895), EC 6.3.4.13
   Glycine + ATP + 5-Phosphoribosylamine => ADP + GAR + Phosphate + H+  (cytosol)
   Genes: peg_347

5. ATP:GTP 3'-pyrophosphotransferase (rxn00303), EC 2.7.6.5
   ATP + GTP <=> AMP + Guanosine 5'-triphosphate,3'-diphosphate  (cytosol)
   Genes: peg_52 or peg_1322

6. ATP:nucleoside-diphosphate phosphatransferase (rxn00515), EC 2.7.4.6
   ATP + IDP <=> ITP + ADP  (cytosol)
   Genes: peg_1650

7. 1-(5-Phospho-D-ribosyl)-5-amino-4-imidazolecarboxylate carboxy-lyase (rxn02938), EC 4.1.1.21
   5'-Phosphoribosyl-4-carboxy-5-aminoimidazole + H+ => AIR + CO2  (cytosol)
   Genes: peg_2235 and peg_2234

8. 2-(Formamido)-N1-(5-phosphoribosyl)acetamidine cyclo-ligase (rxn02937), EC 6.3.3.1
   5'-Phosphoribosylformylglycinamidine + ATP <=> ADP + AIR + Phosphate + H+  (cytosol)
   Genes: peg_208

9. ADPribose ribophosphohydrolase (rxn00775), EC 3.6.1.-, 3.6.1.13, 3.6.1.21
   H2O + ADPribose => AMP + ribose-5-phosphate  (cytosol)
   Genes: peg_2649 or peg_2071

10. Urea amidohydrolase (rxn00101), EC 3.5.1.5
   2 H+ + Urea + H2O => CO2 + 2 NH3  (cytosol)
   Genes: peg_1792 and peg_1794 and peg_1793

11. ATP:sulfate adenylyltransferase (rxn00379), EC 2.7.7.4
   Sulfate + ATP + H+ <=> PPi + APS  (cytosol)
   Genes: peg_1697 and peg_1698

12. AMP:pyrophosphate phosphoribosyltransferase (rxn00139), EC 2.4.2.7, 2.4.2.8
   PRPP + Adenine => AMP + PPi  (cytosol)
   Genes: peg_2410

13. IMP:pyrophosphate phosphoribosyltransferase (rxn00836), EC 2.4.2.8
   PRPP + HYXN => IMP + PPi  (cytosol)
   Genes: peg_1304

14. IMP 1,2-hydrolase (decyclizing) (rxn00832), EC 2.1.2.3, 3.5.4.10
   IMP + H2O <=> FAICAR  (cytosol)
   Genes: peg_348

15. 10-Formyltetrahydrofolate:5'-phosphoribosyl-5-amino-4- (rxn03137), EC 2.1.2.3
   10-Formyltetrahydrofolate + AICAR <=> FAICAR + Tetrahydrofolate  (cytosol)
   Genes: peg_348

16. IMP:NAD+ oxidoreductase (rxn00834), EC 1.1.1.205
   IMP + NAD + H2O <=> NADH + XMP + H+  (cytosol)
   Genes: peg_2386 or peg_1168

17. Xanthosine-5'-phosphate:L-glutamine amido-ligase (AMP-forming) (rxn00917), EC 6.3.5.2
   XMP + ATP + L-Glutamine + H2O => AMP + GMP + L-Glutamate + H+ + PPi  (cytosol)
   Genes: peg_1166

18. IMP:L-aspartate ligase (GDP-forming) (rxn00838), EC 6.3.4.4
   IMP + L-Aspartate + GTP => Adenylosuccinate + Phosphate + 2 H+ + GDP  (cytosol)
   Genes: peg_1607

19. N6-(1,2-Dicarboxyethyl)AMP AMP-lyase (rxn00800), EC 4.3.2.2
   Adenylosuccinate <=> AMP + Fumarate  (cytosol)
   Genes: peg_1844

20. 1-(5'-Phosphoribosyl)-5-amino-4-(N-succinocarboxamide)-imidazole (rxn03136), EC 4.3.2.2
   SAICAR <=> Fumarate + AICAR  (cytosol)
   Genes: peg_1844

21. Ribonucleotide reductase: GDP (rxn05233), EC 1.17.4.1
   trdrd + GDP => trdox + dGDP + H2O  (cytosol)
   Genes: peg_1246 and peg_1247

22. ATP:(d)GMP phosphotransferase (rxn01509), EC 2.7.4.12, 2.7.4.8
   dGMP + ATP <=> ADP + dGDP  (cytosol)
   Genes: peg_50

23. ATP:nucleoside-diphosphate phosphatransferase (rxn01353), EC 2.7.4.6
   ATP + dGDP <=> ADP + dGTP  (cytosol)
   Genes: peg_1650

24. dGTP triphosphohydrolase (rxn01352), EC 3.1.5.1
   H2O + dGTP <=> Deoxyguanosine + Triphosphate + H+  (cytosol)
   Genes: peg_2483 or peg_182

25. ATP:deoxyguanosine 5'-phosphotransferase (rxn01444), EC 2.7.1.113
   Deoxyguanosine + ATP <=> ADP + dGMP  (cytosol)
   Genes: peg_594

26. Ribonucleotide reductase: ADP (rxn05231), EC 1.17.4.1
   ADP + trdrd => trdox + dADP + H2O  (cytosol)
   Genes: peg_1246 and peg_1247

27. ATP:nucleoside-diphosphate phosphatransferase (rxn00839), EC 2.7.4.6
   ATP + dADP <=> ADP + dATP  (cytosol)
   Genes: peg_1650

28. ATP:AMP phosphotransferase (rxn01127), EC 2.7.4.11, 2.7.4.3
   ATP + dAMP <=> ADP + dADP  (cytosol)
   Genes: peg_2177

29. 5'-Phosphoribosylformylglycinamide:L-glutamine amido-ligase (rxn03084), EC 6.3.5.3
   ATP + L-Glutamine + H2O + N-Formyl-GAR => 5'-Phosphoribosylformylglycinamidine + ADP + Phosphate + L-Glutamate + H+  (cytosol)
   Genes: peg_1056 or peg_901

30. XMP:pyrophosphate phosphoribosyltransferase (rxn01544), EC 2.4.2.22, 2.4.2.8
   XAN + PRPP => XMP + PPi  (cytosol)
   Genes: peg_1304

31. ATP:deoxyadenosine 5'-phosphotransferase (rxn01508), EC 2.7.1.76
   ATP + Deoxyadenosine <=> ADP + dAMP  (cytosol)
   Genes: peg_594

32. ATP:nucleoside-diphosphate phosphatransferase (rxn00237), EC 2.7.4.6
   ATP + GDP <=> ADP + GTP  (cytosol)
   Genes: peg_1650

33. Guanosine-3',5'-bis(diphosphate) 3'-pyrophosphohydrolase (rxn00242), EC 3.1.7.2
   Guanosine 3',5'-bis(diphosphate) + H2O => PPi + GDP  (cytosol)
   Genes: peg_52

34. 1-(5-Phosphoribosyl)-5-amino-4-carboxyimidazole:L-aspartate ligase (rxn03147), EC 6.3.2.6
   L-Aspartate + 5'-Phosphoribosyl-4-carboxy-5-aminoimidazole + ATP => ADP + Phosphate + 2 H+ + SAICAR  (cytosol)
   Genes: peg_2260

35. ATP phosphohydrolase (protein-secreting) (rxn00062), EC 3.6.1.15, 3.6.1.3, 3.6.1.5
   ATP + H2O => ADP + Phosphate + H+  (cytosol)
   Genes: none (spontaneous)

36. P1,P4-Bis(5'-nucleosyl)-tetraphosphate nucleotidebisphosphohydrolase (rxn00095), EC 3.6.1.41
   AppppA + H2O => 2 ADP  (cytosol)
   Genes: peg_465

37. ATP:AMP phosphotransferase (rxn00097), EC 2.7.4.3
   AMP + ATP <=> 2 ADP  (cytosol)
   Genes: peg_2177

38. rxn04457
   5-Hydroxy-2-oxo-4-ureido-2,5-dihydro-1H-imidazole-5-carboxylate + H+ => (R)-Allantoin + CO2  (cytosol)
   Genes: none (spontaneous)

39. rxn04456, EC 4.1.1.-
   5-Hydroxy-2-oxo-4-ureido-2,5-dihydro-1H-imidazole-5-carboxylate + H+ => CO2 + (S)(+)-Allantoin_C4H6N4O3  (cytosol)
   Genes: none (spontaneous)

Genes: peg_1304, peg_1166, peg_1716, peg_52, peg_1322, peg_1650, peg_208, peg_2235, peg_2234, peg_2649, peg_2071, peg_594, peg_1792, peg_1794, peg_1793, peg_1697, peg_1698, peg_2410, peg_348, peg_2386, peg_1168, peg_1607, peg_1246, peg_1247, peg_1056, peg_901, peg_1844, peg_50, peg_2177, peg_2483, peg_182, peg_347, peg_2260, peg_465